1D-myo-inositol hexakisphosphate biosynthesis I (from Ins(1,4,5)P3) in an organism or community that the file does not name
Subsystem of Ectocarpus_Saccharina_orthofinder (natJimenez/eukaryo_methods), a genome-scale metabolic model of an organism or community that the file does not name. It holds 5 reactions and 2 genes.

- D-myo-inositol (1,4,5)-trisphosphate + ATP -> H+ + D-myo-inositol (1,3,4,5)-tetrakisphosphate + ADP in the cytosol. inositol-1,4,5-trisphosphate 3-kinase, encoded by CBN74599.1.
- D-myo-inositol (1,3,4,5)-tetrakisphosphate + ATP -> H+ + D-myo-inositol 1,3,4,5,6-pentakisphosphate + ADP in the cytosol. inositol-1,3,4,5-tetrakisphosphate 6-kinase, encoded by CBN74599.1.
- D-myo-inositol 1,3,4,5,6-pentakisphosphate + ATP -> H+ + phytate + ADP in the cytosol. inositol-1,3,4,5,6-pentakisphosphate 2-kinase, encoded by (CBN74385.1) or (CBN74599.1).
- ATP + D-myo-inositol (1,4,5)-trisphosphate -> H+ + D-myo-inositol (1,4,5,6)-tetrakisphosphate + ADP in the cytosol. myo-inositol-1,4,5-trisphosphate 6-kinase, encoded by CBN74599.1.
- ATP + D-myo-inositol (1,4,5,6)-tetrakisphosphate -> H+ + D-myo-inositol 1,3,4,5,6-pentakisphosphate + ADP in the cytosol. myo-inositol (1,4,5,6)-tetrakisphosphate 3-phosphatase, encoded by CBN74599.1.

Genes: CBN74599.1, CBN74385.1